Cardiolipin Biosynthesis CL(18:1(9Z)/20:2(11Z,14Z)/20:2(11Z,14Z)/18:1(9Z)) (SMP0215243)

Organism: Homo sapiens
Category: Metabolite Pathway / Metabolic

Reactions among these elements
1. Dihydroxyacetone phosphate + NADH => Glycerol 3-phosphate + NAD; catalysed by Glycerol-3-phosphate dehydrogenase [NAD(+)], cytoplasmic (GPD1)
2. Oleoyl-CoA + Glycerol 3-phosphate => Coenzyme A + LysoPA(18:1(9Z)/0:0); catalysed by Glycerol-3-phosphate acyltransferase (GPAM), glycerol-3-phosphate acyltransferase
3. LysoPA(18:1(9Z)/0:0) + Eicosadienoyl-CoA => Coenzyme A + PA(18:1(9Z)/20:2(11Z,14Z)); catalysed by 1-Acyl-sn-glycerol-3-phosphate acyltransferase epsilon

Proteins
Glycerol-3-phosphate dehydrogenase [NAD(+)], cytoplasmic (GPD1, P21695); 1-Acyl-sn-glycerol-3-phosphate acyltransferase epsilon (AGPAT5, Q9NUQ2); Phosphatidate cytidylyltransferase 2 (CDS2, O95674); CDP-diacylglycerol--glycerol-3-phosphate 3-phosphatidyltransferase, mitochondrial (PGS1, Q32NB8); Phosphatidylglycerophosphatase and protein-tyrosine phosphatase 1 (PTPMT1, Q8WUK0); Cardiolipin synthase (CRLS1, Q9UJA2); Glycerol-3-phosphate acyltransferase

Genes in the diagram
GPAM

Metabolites
Coenzyme A; Cytidine monophosphate; Cytidine triphosphate; Dihydroxyacetone phosphate; Eicosadienoyl-CoA; Glycerol 3-phosphate; Hydrogen Ion; LysoPA(18:1(9Z)/0:0); NAD; NADH; Oleoyl-CoA; PA(18:1(9Z)/20:2(11Z,14Z)); PG(16:0/16:0); Phosphate; Pyrophosphate; Water

Summary
Cardiolipin (CL) is an important component of the inner mitochondrial membrane where it constitutes about 20% of the total lipid composition. It is essential for the optimal function of numerous enzymes that are involved in mitochondrial energy metabolism (Wikipedia). Cardiolipin biosynthesis occurs mainly in the mitochondria, but there also exists an alternative synthesis route for CDP-diacylglycerol that takes place in the endoplasmic reticulum. This second route may supplement this pathway. All membrane-localized enzymes are coloured dark green in the image. First, dihydroxyacetone phosphate (or glycerone phosphate) from glycolysis is used by the cytosolic enzyme glycerol-3-phosphate dehydrogenase [NAD(+)] to synthesize sn-glycerol 3-phosphate. Second, the mitochondrial outer membrane enzyme glycerol-3-phosphate acyltransferase esterifies an acyl-group to the sn-1 position of sn-glycerol 3-phosphate to form 1-acyl-sn-glycerol 3-phosphate (lysophosphatidic acid or LPA). Third, the enzyme 1-acyl-sn-glycerol-3-phosphate acyltransferase converts LPA into phosphatidic acid (PA or 1,2-diacyl-sn-glycerol 3-phosphate) by esterifying an acyl-group to the sn-2 position of the glycerol backbone. PA is then transferred to the inner mitochondrial membrane to continue cardiolipin synthesis. Fourth, magnesium-dependent phosphatidate cytidylyltransferase catalyzes the conversion of PA into CDP-diacylglycerol. Fifth, CDP-diacylglycerol--glycerol-3-phosphate 3-phosphatidyltransferase synthesizes phosphatidylglycerophosphate (PGP). Sixth, phosphatidylglycerophosphatase and protein-tyrosine phosphatase dephosphorylates PGP to form phosphatidylglycerol (PG). Last, cardiolipin synthase catalyzes the synthesis of cardiolipin by transferring a phosphatidyl group from a second CDP-diacylglycerol to PG. It requires a divalent metal cation cofactor.

References
PMID 16678169, PMID 21173190, PMID 22409430, PMID 18238778, PMID 24549054, PMID 7772607, PMID 14702039, PMID 17974005